Pathway: Fatty acid biosynthesis - Mycobacterium sp. MOTT36Y
KEGG pathway mmm00061
Organism: Mycobacterium sp. MOTT36Y (Prokaryotes > Bacteria > Actinomycetota > Mycobacterium)
Genes are placed on KEGG's reference pathway by orthology. The organism may not use every step.
Class: Metabolism > Lipid metabolism

Fatty acid biosynthesis, elongation (module M00083, complete in this genome):
1. Acetyl-[acyl-carrier protein] + Malonyl-[acyl-carrier protein] => Acetoacetyl-[acp]. Acetyl-[acyl-carrier protein] + Malonyl-[acyl-carrier protein] <=> Acetoacetyl-[acp] + CO2 + Acyl-carrier protein (R04355, EC 2.3.1.-). Catalysed by fatty acid synthase, bacteria type: W7S_07255.
2. Acetoacetyl-[acp] <=> (3R)-3-Hydroxybutanoyl-[acyl-carrier protein]. (3R)-3-Hydroxybutanoyl-[acyl-carrier protein] + NADP+ <=> Acetoacetyl-[acp] + NADPH + H+ (R04533, EC 1.1.1.100, 2.3.1.-). Catalysed by 3-oxoacyl-[acyl-carrier protein] reductase: W7S_02495, W7S_03710, W7S_06855, W7S_06930, W7S_08820, W7S_08880, W7S_08890, W7S_09015, W7S_11745, W7S_13880, W7S_20120, fabG (W7S_24180), W7S_25455, W7S_25525; fatty acid synthase, bacteria type: W7S_07255.
3. (3R)-3-Hydroxybutanoyl-[acyl-carrier protein] <=> But-2-enoyl-[acyl-carrier protein]. (3R)-3-Hydroxybutanoyl-[acyl-carrier protein] <=> But-2-enoyl-[acyl-carrier protein] + H2O (R04428, EC 2.3.1.-). Catalysed by fatty acid synthase, bacteria type: W7S_07255.
4. But-2-enoyl-[acyl-carrier protein] <=> Butyryl-[acp]. Butyryl-[acp] + NAD+ <=> But-2-enoyl-[acyl-carrier protein] + NADH + H+ (R04429, EC 1.3.1.9, 2.3.1.-). Catalysed by enoyl-[acyl-carrier protein] reductase II: W7S_12630; fatty acid synthase, bacteria type: W7S_07255.
5. Butyryl-[acp] + Malonyl-[acyl-carrier protein] => 3-Oxohexanoyl-[acp]. Butyryl-[acp] + Malonyl-[acyl-carrier protein] <=> 3-Oxohexanoyl-[acp] + CO2 + Acyl-carrier protein (R04952, EC 2.3.1.-). Catalysed by fatty acid synthase, bacteria type: W7S_07255.
6. 3-Oxohexanoyl-[acp] <=> (3R)-3-Hydroxyhexanoyl-[acyl-carrier protein]. (3R)-3-Hydroxyhexanoyl-[acyl-carrier protein] + NADP+ <=> 3-Oxohexanoyl-[acp] + NADPH + H+ (R04953, EC 1.1.1.100, 2.3.1.-). Catalysed by 3-oxoacyl-[acyl-carrier protein] reductase: W7S_02495, W7S_03710, W7S_06855, W7S_06930, W7S_08820, W7S_08880, W7S_08890, W7S_09015, W7S_11745, W7S_13880, W7S_20120, fabG, W7S_25455, W7S_25525; fatty acid synthase, bacteria type: W7S_07255.
7. (3R)-3-Hydroxyhexanoyl-[acyl-carrier protein] <=> trans-Hex-2-enoyl-[acp]. (3R)-3-Hydroxyhexanoyl-[acyl-carrier protein] <=> trans-Hex-2-enoyl-[acp] + H2O (R04954, EC 2.3.1.-). Catalysed by fatty acid synthase, bacteria type: W7S_07255.
8. trans-Hex-2-enoyl-[acp] <=> Hexanoyl-[acp]. Hexanoyl-[acp] + NAD+ <=> trans-Hex-2-enoyl-[acp] + NADH + H+ (R04955, EC 1.3.1.9, 2.3.1.-). Catalysed by enoyl-[acyl-carrier protein] reductase II: W7S_12630; fatty acid synthase, bacteria type: W7S_07255.
9. Hexanoyl-[acp] + Malonyl-[acyl-carrier protein] => 3-Oxooctanoyl-[acp]. Hexanoyl-[acp] + Malonyl-[acyl-carrier protein] <=> 3-Oxooctanoyl-[acp] + CO2 + Acyl-carrier protein (R04957, EC 2.3.1.-). Catalysed by fatty acid synthase, bacteria type: W7S_07255.
10. 3-Oxooctanoyl-[acp] <=> (3R)-3-Hydroxyoctanoyl-[acyl-carrier protein]. (3R)-3-Hydroxyoctanoyl-[acyl-carrier protein] + NADP+ <=> 3-Oxooctanoyl-[acp] + NADPH + H+ (R04536, EC 1.1.1.100, 2.3.1.-). Catalysed by 3-oxoacyl-[acyl-carrier protein] reductase: W7S_02495, W7S_03710, W7S_06855, W7S_06930, W7S_08820, W7S_08880, W7S_08890, W7S_09015, W7S_11745, W7S_13880, W7S_20120, fabG, W7S_25455, W7S_25525; fatty acid synthase, bacteria type: W7S_07255.
11. (3R)-3-Hydroxyoctanoyl-[acyl-carrier protein] <=> trans-Oct-2-enoyl-[acp]. (3R)-3-Hydroxyoctanoyl-[acyl-carrier protein] <=> trans-Oct-2-enoyl-[acp] + H2O (R04537, EC 2.3.1.-). Catalysed by fatty acid synthase, bacteria type: W7S_07255.
12. trans-Oct-2-enoyl-[acp] <=> Octanoyl-[acp]. Octanoyl-[acp] + NAD+ <=> trans-Oct-2-enoyl-[acp] + NADH + H+ (R04958, EC 1.3.1.9, 2.3.1.-). Catalysed by enoyl-[acyl-carrier protein] reductase II: W7S_12630; fatty acid synthase, bacteria type: W7S_07255.
13. Octanoyl-[acp] + Malonyl-[acyl-carrier protein] => 3-Oxodecanoyl-[acp]. Octanoyl-[acp] + Malonyl-[acyl-carrier protein] <=> 3-Oxodecanoyl-[acp] + CO2 + Acyl-carrier protein (R04960, EC 2.3.1.-). Catalysed by fatty acid synthase, bacteria type: W7S_07255.
14. 3-Oxodecanoyl-[acp] <=> (3R)-3-Hydroxydecanoyl-[acyl-carrier protein]. (3R)-3-Hydroxydecanoyl-[acyl-carrier protein] + NADP+ <=> 3-Oxodecanoyl-[acp] + NADPH (R04534, EC 1.1.1.100, 2.3.1.-). Catalysed by 3-oxoacyl-[acyl-carrier protein] reductase: W7S_02495, W7S_03710, W7S_06855, W7S_06930, W7S_08820, W7S_08880, W7S_08890, W7S_09015, W7S_11745, W7S_13880, W7S_20120, fabG, W7S_25455, W7S_25525; fatty acid synthase, bacteria type: W7S_07255.
15. (3R)-3-Hydroxydecanoyl-[acyl-carrier protein] <=> trans-Dec-2-enoyl-[acp]. (3R)-3-Hydroxydecanoyl-[acyl-carrier protein] <=> trans-Dec-2-enoyl-[acp] + H2O (R04535, EC 2.3.1.-). Catalysed by fatty acid synthase, bacteria type: W7S_07255.
16. trans-Dec-2-enoyl-[acp] <=> Decanoyl-[acp]. Decanoyl-[acp] + NAD+ <=> trans-Dec-2-enoyl-[acp] + NADH + H+ (R04961, EC 1.3.1.9, 2.3.1.-). Catalysed by enoyl-[acyl-carrier protein] reductase II: W7S_12630; fatty acid synthase, bacteria type: W7S_07255.
17. Decanoyl-[acp] + Malonyl-[acyl-carrier protein] => 3-Oxododecanoyl-[acp]. Decanoyl-[acp] + Malonyl-[acyl-carrier protein] <=> 3-Oxododecanoyl-[acp] + CO2 + Acyl-carrier protein (R04963, EC 2.3.1.-). Catalysed by fatty acid synthase, bacteria type: W7S_07255.
18. 3-Oxododecanoyl-[acp] <=> (3R)-3-Hydroxydodecanoyl-[acyl-carrier protein]. (3R)-3-Hydroxydodecanoyl-[acyl-carrier protein] + NADP+ <=> 3-Oxododecanoyl-[acp] + NADPH + H+ (R04964, EC 1.1.1.100, 2.3.1.-). Catalysed by 3-oxoacyl-[acyl-carrier protein] reductase: W7S_02495, W7S_03710, W7S_06855, W7S_06930, W7S_08820, W7S_08880, W7S_08890, W7S_09015, W7S_11745, W7S_13880, W7S_20120, fabG, W7S_25455, W7S_25525; fatty acid synthase, bacteria type: W7S_07255.
19. (3R)-3-Hydroxydodecanoyl-[acyl-carrier protein] <=> trans-Dodec-2-enoyl-[acp]. (3R)-3-Hydroxydodecanoyl-[acyl-carrier protein] <=> trans-Dodec-2-enoyl-[acp] + H2O (R04965, EC 2.3.1.-). Catalysed by fatty acid synthase, bacteria type: W7S_07255.
20. trans-Dodec-2-enoyl-[acp] <=> Dodecanoyl-[acyl-carrier protein]. Dodecanoyl-[acyl-carrier protein] + NAD+ <=> trans-Dodec-2-enoyl-[acp] + NADH + H+ (R04724, EC 1.3.1.9, 2.3.1.-). Catalysed by enoyl-[acyl-carrier protein] reductase II: W7S_12630; fatty acid synthase, bacteria type: W7S_07255.
21. Dodecanoyl-[acyl-carrier protein] + Malonyl-[acyl-carrier protein] => 3-Oxotetradecanoyl-[acp]. Dodecanoyl-[acyl-carrier protein] + Malonyl-[acyl-carrier protein] <=> 3-Oxotetradecanoyl-[acp] + CO2 + Acyl-carrier protein (R04726, EC 2.3.1.-). Catalysed by fatty acid synthase, bacteria type: W7S_07255.
22. 3-Oxotetradecanoyl-[acp] <=> (3R)-3-Hydroxytetradecanoyl-[acyl-carrier protein]. (3R)-3-Hydroxytetradecanoyl-[acyl-carrier protein] + NADP+ <=> 3-Oxotetradecanoyl-[acp] + NADPH + H+ (R04566, EC 1.1.1.100, 2.3.1.-). Catalysed by 3-oxoacyl-[acyl-carrier protein] reductase: W7S_02495, W7S_03710, W7S_06855, W7S_06930, W7S_08820, W7S_08880, W7S_08890, W7S_09015, W7S_11745, W7S_13880, W7S_20120, fabG, W7S_25455, W7S_25525; fatty acid synthase, bacteria type: W7S_07255.
23. (3R)-3-Hydroxytetradecanoyl-[acyl-carrier protein] <=> trans-Tetradec-2-enoyl-[acp]. (3R)-3-Hydroxytetradecanoyl-[acyl-carrier protein] <=> trans-Tetradec-2-enoyl-[acp] + H2O (R04568, EC 2.3.1.-). Catalysed by fatty acid synthase, bacteria type: W7S_07255.
24. trans-Tetradec-2-enoyl-[acp] <=> Tetradecanoyl-[acp]. Tetradecanoyl-[acp] + NAD+ <=> trans-Tetradec-2-enoyl-[acp] + NADH + H+ (R04966, EC 1.3.1.9, 2.3.1.-). Catalysed by enoyl-[acyl-carrier protein] reductase II: W7S_12630; fatty acid synthase, bacteria type: W7S_07255.
25. Tetradecanoyl-[acp] + Malonyl-[acyl-carrier protein] => 3-Oxohexadecanoyl-[acp]. Tetradecanoyl-[acp] + Malonyl-[acyl-carrier protein] <=> 3-Oxohexadecanoyl-[acp] + CO2 + Acyl-carrier protein (R04968, EC 2.3.1.-). Catalysed by fatty acid synthase, bacteria type: W7S_07255.
26. 3-Oxohexadecanoyl-[acp] <=> (3R)-3-Hydroxypalmitoyl-[acyl-carrier protein]. (3R)-3-Hydroxypalmitoyl-[acyl-carrier protein] + NADP+ <=> 3-Oxohexadecanoyl-[acp] + NADPH + H+ (R04543, EC 1.1.1.100, 2.3.1.-). Catalysed by 3-oxoacyl-[acyl-carrier protein] reductase: W7S_02495, W7S_03710, W7S_06855, W7S_06930, W7S_08820, W7S_08880, W7S_08890, W7S_09015, W7S_11745, W7S_13880, W7S_20120, fabG, W7S_25455, W7S_25525; fatty acid synthase, bacteria type: W7S_07255.
27. (3R)-3-Hydroxypalmitoyl-[acyl-carrier protein] <=> trans-Hexadec-2-enoyl-[acp]. (3R)-3-Hydroxypalmitoyl-[acyl-carrier protein] <=> trans-Hexadec-2-enoyl-[acp] + H2O (R04544, EC 2.3.1.-). Catalysed by fatty acid synthase, bacteria type: W7S_07255.
28. trans-Hexadec-2-enoyl-[acp] <=> Hexadecanoyl-[acp]. Hexadecanoyl-[acp] + NAD+ <=> trans-Hexadec-2-enoyl-[acp] + NADH + H+ (R04969, EC 1.3.1.9, 2.3.1.-). Catalysed by enoyl-[acyl-carrier protein] reductase II: W7S_12630; fatty acid synthase, bacteria type: W7S_07255.

Fatty acid biosynthesis, initiation (module M00082, complete in this genome):
1. Acetyl-CoA <=> Malonyl-CoA. ATP + Acetyl-CoA + HCO3- <=> ADP + Orthophosphate + Malonyl-CoA (R00742, EC 6.4.1.2). Catalysed by acetyl-CoA carboxylase biotin carboxyl carrier protein: W7S_20080; acetyl-CoA/propionyl-CoA/long-chain acyl-CoA carboxylase, biotin carboxylase, biotin carboxyl carrier protein: W7S_20565; acetyl-CoA/propionyl-CoA carboxylase carboxyl transferase subunit: W7S_10235.
2. Malonyl-CoA => Malonyl-[acyl-carrier protein]. Malonyl-CoA + Acyl-carrier protein <=> CoA + Malonyl-[acyl-carrier protein] (R01626, EC 2.3.1.39, 2.3.1.-). Catalysed by [acyl-carrier-protein] S-malonyltransferase: W7S_10255, W7S_22190; fatty acid synthase, bacteria type: W7S_07255.
3. From the substrate of step 1: Acetyl-CoA => Acetyl-[acyl-carrier protein]. Acetyl-CoA + Acyl-carrier protein <=> CoA + Acetyl-[acyl-carrier protein] (R01624, EC 2.3.1.-). Catalysed by fatty acid synthase, bacteria type: W7S_07255.
4. Acetyl-[acyl-carrier protein] + Malonyl-[acyl-carrier protein] => Acetoacetyl-[acp]. Reaction R04355 (W7S_07255), as in step 1 of module M00083.
Alternative to steps 3-4: Acetyl-CoA + Malonyl-[acyl-carrier protein] => Acetoacetyl-[acp]. Acetyl-CoA + Malonyl-[acyl-carrier protein] <=> Acetoacetyl-[acp] + CoA + CO2 (R10707, EC 2.3.1.180). Catalysed by 3-oxoacyl-[acyl-carrier-protein] synthase III: W7S_21545.

Further reactions:
Hexadecanoic acid => Palmitoyl-CoA. ATP + Hexadecanoic acid + CoA <=> AMP + Palmitoyl-CoA + Diphosphate (R01280, EC 6.2.1.3). Catalysed by long-chain-fatty-acid---CoA ligase: W7S_06895, W7S_09035, W7S_10715.
3-Oxoacyl-[acyl-carrier protein] <=> (3R)-3-Hydroxyacyl-[acyl-carrier protein]. (3R)-3-Hydroxyacyl-[acyl-carrier protein] + NADP+ <=> 3-Oxoacyl-[acyl-carrier protein] + NADPH + H+ (R02767, EC 1.1.1.100). Catalysed by 3-oxoacyl-[acyl-carrier protein] reductase: W7S_02495, W7S_03710, W7S_06855, W7S_06930, W7S_08820, W7S_08880, W7S_08890, W7S_09015, W7S_11745, W7S_13880, W7S_20120, fabG, W7S_25455, W7S_25525.
trans-2,3-Dehydroacyl-[acyl-carrier protein] <=> Acyl-[acyl-carrier protein]. Acyl-[acyl-carrier protein] + NAD+ <=> trans-2,3-Dehydroacyl-[acyl-carrier protein] + NADH + H+ (R01403, EC 1.3.1.9). Catalysed by enoyl-[acyl-carrier protein] reductase II: W7S_12630.
Hexadecanoyl-[acp] + Malonyl-[acyl-carrier protein] => 3-Oxostearoyl-[acp]. Hexadecanoyl-[acp] + Malonyl-[acyl-carrier protein] <=> 3-Oxostearoyl-[acp] + Acyl-carrier protein + CO2 (R07762, EC 2.3.1.-). Catalysed by fatty acid synthase, bacteria type: W7S_07255.
3-Oxostearoyl-[acp] <=> (3R)-3-Hydroxyoctadecanoyl-[acyl-carrier protein]. 3-Oxostearoyl-[acp] + NADPH + H+ <=> (3R)-3-Hydroxyoctadecanoyl-[acyl-carrier protein] + NADP+ (R07763, EC 1.1.1.100, 2.3.1.-). Catalysed by 3-oxoacyl-[acyl-carrier protein] reductase: W7S_02495, W7S_03710, W7S_06855, W7S_06930, W7S_08820, W7S_08880, W7S_08890, W7S_09015, W7S_11745, W7S_13880, W7S_20120, fabG, W7S_25455, W7S_25525; fatty acid synthase, bacteria type: W7S_07255.
(3R)-3-Hydroxyoctadecanoyl-[acyl-carrier protein] <=> (2E)-Octadecenoyl-[acp]. (3R)-3-Hydroxyoctadecanoyl-[acyl-carrier protein] <=> (2E)-Octadecenoyl-[acp] + H2O (R07764, EC 2.3.1.-). Catalysed by fatty acid synthase, bacteria type: W7S_07255.
(2E)-Octadecenoyl-[acp] <=> Octadecanoyl-[acyl-carrier protein]. (2E)-Octadecenoyl-[acp] + NADH + H+ <=> Octadecanoyl-[acyl-carrier protein] + NAD+ (R07765, EC 1.3.1.9, 2.3.1.-). Catalysed by enoyl-[acyl-carrier protein] reductase II: W7S_12630; fatty acid synthase, bacteria type: W7S_07255.
Octadecanoyl-[acyl-carrier protein] => Oleoyl-[acyl-carrier protein]. Octadecanoyl-[acyl-carrier protein] + 2 Reduced ferredoxin + Oxygen + 2 H+ <=> Oleoyl-[acyl-carrier protein] + 2 Oxidized ferredoxin + 2 H2O (R03370, EC 1.14.19.2). Catalysed by acyl-[acyl-carrier protein] desaturase: W7S_03315; acyl-[acyl-carrier protein] desaturase: W7S_05485.
Hexadecanoyl-[acp] => Hexadecenoyl-[acyl-carrier protein]. Hexadecanoyl-[acp] + 2 Reduced ferredoxin + Oxygen + 2 H+ <=> Hexadecenoyl-[acyl-carrier protein] + 2 Oxidized ferredoxin + 2 H2O (R08161, EC 1.14.19.2). Catalysed by acyl-[acyl-carrier protein] desaturase: W7S_03315; acyl-[acyl-carrier protein] desaturase: W7S_05485.
Hexadecanoyl-[acp] => Palmitoyl-CoA. Hexadecanoyl-[acp] + CoA <=> Palmitoyl-CoA + Acyl-carrier protein (R10700, EC 2.3.1.-). Catalysed by fatty acid synthase, bacteria type: W7S_07255.
Long-chain fatty acid => Long-chain acyl-CoA. ATP + Long-chain fatty acid + CoA <=> AMP + Diphosphate + Long-chain acyl-CoA (R00390, EC 6.2.1.3). Catalysed by long-chain-fatty-acid---CoA ligase: W7S_06895, W7S_09035, W7S_10715.
Malonyl-CoA + Acetyl-CoA => Long-chain acyl-CoA. Acetyl-CoA + n Malonyl-CoA + n NADPH + n NADH + 2n H+ <=> Long-chain acyl-CoA + n CoA + n CO2 + n NADP+ + n NAD+ + n H2O (R12328, EC 2.3.1.-). Catalysed by fatty acid synthase, bacteria type: W7S_07255.

Modules complete in this genome:
beta-Oxidation, acyl-CoA synthesis (M00086)
Fatty acid biosynthesis, initiation (M00082)
Fatty acid biosynthesis, elongation (M00083)
